One subsystem of SRR9222120.asm1 (Gibbons-Lab/2021_microbiome_course_data), a genome-scale metabolic model of an organism or community that the file does not name: 36 reactions and 24 genes.
The model file names no subsystems; reactions are grouped by the subsystem or pathway that their identifiers have in BiGG, VMH, KEGG or MetaCyc, so a group may be only a fragment of its pathway.

1. Acetylornithine deacetylase, EC 3.5.1.14, 3.5.1.16
   N2-Acetyl-L-ornithine + H2O → Acetate + Ornithine  (cytosol)
   Genes: k141_73_73

2. Ornithine Decarboxylase, EC 4.1.1.17
   H+ + Ornithine → CO2 + Putrescine  (cytosol)
   Genes: k141_150_27 or k141_26_39

3. Putrescine acetyltransferase, EC 2.3.1.57
   Acetyl-CoA + Putrescine → N Acetylputrescine + CoA + H+  (cytosol)
   Genes: k141_135_58 or k141_160_31

4. N acetylputrescine oxygen oxireductase  deaminating, EC 1.4.3.4
   N Acetylputrescine + H2O + O2 → Hydrogen peroxide + N4 Acetylaminobutanal + Ammonium  (cytosol)

5. N4 AcetylaminobutanalNAD oxidoreductase, EC 1.2.1.3
   H2O + N4 Acetylaminobutanal + NAD+ → 4 Acetamidobutanoate + 2 H+ + NADH  (cytosol)
   Genes: k141_144_193

6. Putrescine Transaminase, EC 2.6.1.29, 2.6.1.82
   2-Oxoglutarate + Putrescine → 4-Aminobutanal + L-Glutamate  (cytosol)
   Genes: k141_144_18

7. Aminobutyraldehyde dehydrogenase, EC 1.2.1.-, 1.2.1.19, 1.2.1.3
   4-Aminobutanal + H2O + NAD+ → 4-Aminobutanoate + 2 H+ + NADH  (cytosol)
   Genes: k141_144_193

8. 4-aminobutyrate transaminase, EC 2.6.1.19
   4-Aminobutanoate + 2-Oxoglutarate → L-Glutamate + Succinic semialdehyde  (cytosol)
   Genes: k141_102_2 or k141_144_18

9. N-acetylglutamate synthase, EC 2.3.1.1
   Acetyl-CoA + L-Glutamate → N-Acetyl-L-glutamate + CoA + H+  (cytosol)
   Genes: k141_80_31

10. Acetylglutamate kinase, EC 2.7.2.8
   N-Acetyl-L-glutamate + ATP → N-Acetyl-L-glutamyl 5-phosphate + ADP  (cytosol)

11. N-acetyl-g-glutamyl-phosphate reductase, EC 1.2.1.38
   N-Acetyl-L-glutamate 5-semialdehyde + NADP+ + Phosphate ⇌ N-Acetyl-L-glutamyl 5-phosphate + H+ + NADPH  (cytosol)

12. Acetylornithine transaminase, EC 2.6.1.11
   N2-Acetyl-L-ornithine + 2-Oxoglutarate ⇌ N-Acetyl-L-glutamate 5-semialdehyde + L-Glutamate  (cytosol)
   Genes: k141_102_2 or k141_144_18

13. Ornithine transaminase, EC 2.6.1.13
   2-Oxoglutarate + Ornithine ⇌ L-Glutamate 5-semialdehyde + L-Glutamate  (cytosol)
   Genes: k141_144_18

14. L-glutamate 5-semialdehyde dehydratase (spontaneous)
   L-Glutamate 5-semialdehyde → 1-Pyrroline-5-carboxylate + H2O + H+  (cytosol)
   Genes: none (spontaneous)

15. Pyrroline-5-carboxylate reductase, EC 1.5.1.2
   1-Pyrroline-5-carboxylate + 2 H+ + NADPH → NADP+ + L-Proline  (cytosol)
   Genes: k141_3_246

16. Pyrroline-5-carboxylate reductase(nadh), EC 1.5.1.2, 1.5.99.8
   1-Pyrroline-5-carboxylate + 2 H+ + NADH → NAD+ + L-Proline  (cytosol)
   Genes: k141_3_246

17. Succinate-semialdehyde dehydrogenase (NAD), EC 1.2.1.16, 1.2.1.24
   H2O + NAD+ + Succinic semialdehyde → 2 H+ + NADH + Succinate  (cytosol)
   Genes: k141_101_33 or k141_144_193 or k141_146_34

18. Succinate-semialdehyde dehydrogenase (NADP), EC 1.2.1.16, 1.2.1.79
   H2O + NADP+ + Succinic semialdehyde → 2 H+ + NADPH + Succinate  (cytosol)
   Genes: k141_101_33 or k141_144_193

19. Spermidine synthase, EC 2.5.1.16
   S-Adenosylmethioninamine + Putrescine → 5-Methylthioadenosine + H+ + Spermidine  (cytosol)
   Genes: k141_26_41

20. Methylthioadenosine nucleosidase, EC 3.2.2.16, 3.2.2.9
   5-Methylthioadenosine + H2O → 5-Methylthio-D-ribose + Adenine  (cytosol)
   Genes: k141_86_26

21. 5-methylthioribose kinase, EC 2.7.1.100
   5-Methylthio-D-ribose + ATP → 5-Methylthio-5-deoxy-D-ribose 1-phosphate + ADP + H+  (cytosol)

22. 5-methylthioribose-1-phosphate isomerase, EC 5.3.1.23
   5-Methylthio-5-deoxy-D-ribose 1-phosphate ⇌ 5-Methylthio-5-deoxy-D-ribulose 1-phosphate  (cytosol)

23. 5-Methylthio-5-deoxy-D-ribulose 1-phosphate dehydratase, EC 4.2.1.109
   5-Methylthio-5-deoxy-D-ribulose 1-phosphate → 2,3-diketo-5-methylthio-1-phosphopentane + H2O  (cytosol)

24. Adenosylmethionine decarboxylase, EC 4.1.1.50
   S-Adenosyl-L-methionine + H+ → S-Adenosylmethioninamine + CO2  (cytosol)
   Genes: k141_26_40

25. Aminopeptidase (pro-gly)
   H2O + L-Prolinylglycine → Glycine + L-Proline  (cytosol)
   Genes: k141_135_46 or k141_86_65

26. Carbamoyl-phosphate synthase (glutamine-hydrolysing), EC 6.3.5.5
   2 ATP + L-Glutamine + H2O + Bicarbonate → 2 ADP + Carbamoyl phosphate + L-Glutamate + 2 H+ + Phosphate  (cytosol)
   Genes: k141_73_36 or k141_73_38 or k141_73_39 or (k141_73_38 and k141_73_39)

27. Argininosuccinate synthase, EC 6.3.4.5
   L-Aspartate + ATP + L-Citrulline → AMP + N(omega)-(L-Arginino)succinate + H+ + Diphosphate  (cytosol)

28. Argininosuccinate lyase, EC 4.3.2.1
   N(omega)-(L-Arginino)succinate ⇌ L-Arginine + Fumarate  (cytosol)

29. Arginine decarboxylase, EC 4.1.1.19
   L-Arginine + H+ → Agmatine + CO2  (cytosol)
   Genes: k141_26_39

30. Agmatinase, EC 3.5.3.11
   Agmatine + H2O → Putrescine + Urea  (cytosol)
   Genes: k141_26_42

31. L Arginine pyruvate transaminase, EC 2.6.1.84
   L-Arginine + Pyruvate ⇌ 2-Oxoarginine + L-Alanine  (cytosol)
   Genes: k141_80_15

32. L erythro 4 Hydroxyglutamate2 oxoglutarate aminotransferase, EC 2.6.1.23
   2-Oxoglutarate + L erythro 4 Hydroxyglutamate → 4 Hydroxy 2 oxoglutarate + L-Glutamate  (cytosol)
   Genes: k141_138_151 or k141_13_22 or k141_80_15

33. L hydroxyproline reductase  NAD, EC 1.5.1.12, 1.5.1.2
   L 1 Pyrroline 3 hydroxy 5 carboxylate + 2 H+ + NADH → Trans 4 Hydroxy L proline + NAD+  (cytosol)
   Genes: k141_3_246

34. L hydroxyproline reductase  NADP, EC 1.5.1.12, 1.5.1.2
   L 1 Pyrroline 3 hydroxy 5 carboxylate + 2 H+ + NADPH ⇌ Trans 4 Hydroxy L proline + NADP+  (cytosol)
   Genes: k141_3_246

35. Trans-4-Hydroxy-L-proline:NAD+ 5-oxidoreductase Arginine and proline metabolism EC:1.5.1.2, EC 1.5.1.12
   Trans 4 Hydroxy L proline + NAD+ ⇌ L 1 Pyrroline 3 hydroxy 5 carboxylate + 2 H+ + NADH  (cytosol)
   Genes: k141_3_246

36. L-1-pyrroline-3-hydroxy-5-carboxylate dehydrogenase, EC 1.2.1.88, 1.5.1.12
   L 1 Pyrroline 3 hydroxy 5 carboxylate + 2 H2O + NAD+ → L erythro 4 Hydroxyglutamate + H+ + NADH  (cytosol)

Subsystem: Arginine and proline metabolism